Lipopolysaccharide Biosynthesis (SMP0406883)

Organism: Escherichia sp. 4_1_40B
Category: Metabolite Pathway / Metabolic
Propagated by homology from SMP0000851

Summary
E. coli lipid A is synthesized on the cytoplasmic surface of the inner membrane. Starting with either the fructose 6-phosphate produced by glycolysis and pyruvate dehydrogenase or obtained from the interaction with D-fructose interacting with a mannose PTS permease. Fructose 6-phosphate interacts with L-glutamine through a D-fructose-6-phosphate aminotransferase resulting into a L-glutamic acid and a glucosamine 6-phosphate. The latter compound is isomerized through a phosphoglucosamine mutase resulting a glucosamine 1-phosphate. This compound is acetylated, interacting with acetyl-CoA through a bifunctional protein glmU resulting in a Coenzyme A, hydrogen ion and N-acetyl-glucosamine 1-phosphate. The latter interacts with UTP and hydrogen ion through the bifunctional protein glmU resulting in a pyrophosphate and a UDP-N-acetylglucosamine. UDP-N-acetylglucosamine iinteracts with (3R)-3-hydroxymyristoyl-[acp] through an UDP-N-acetylglucosamine acyltransferase resulting in a holo-[acp] and a UDP-3-O[(3R)-3-hydroxymyristoyl]-N-acetyl-alpha-D-glucosamine. The latter continues and reacts with water through UDP-3-O-acyl-N-acetylglucosamine deacetylase resulting in an acetic acid and UDP-3-O-(3-hydroxymyristoyl)-α-D-glucosamine. The latter compound interacts with (3R)-3-hydroxymyristoyl-[acp] through UDP-3-O-(R-3-hydroxymyristoyl)-glucosamine N-acyltransferase releasing a hydrogen ion, a holo-acp and UDP-2-N,3-O-bis[(3R)-3-hydroxytetradecanoyl]-α-D-glucosamine. The latter compound is hydrolase by interacting with water and a UDP-2,3-diacylglucosamine hydrolase resulting in UMP, hydrogen ion and 2,3-bis[(3R)-3-hydroxymyristoyl]-α-D-glucosaminyl 1-phosphate. The latter interacts with a UDP-2-N,3-O-bis[(3R)-3-hydroxytetradecanoyl]-α-D-glucosamine through a lipid A disaccharide synthase resulting in a release of UDP, hydrogen ion and a lipid A disaccharide. The lipid A disaccharide is phosphorylated by an ATP mediated tetraacyldisaccharide 4'-kinase resulting in the release of hydrogen ion and lipid IVA. A D-ribulose 5-phosphate is isomerized with D-arabinose 5-phosphate isomerase 2 resulting in a D-arabinose 5-phosphate. D-arabinose 5-phosphate interacts with water and phosphoenolpyruvic acid through a 3-deoxy-D-manno-octulosonate 8-phosphate synthase resulting in the release of phosphate and 3-deoxy-D-manno-octulosonate 8-phosphate. This compound interacts with water through a 3-deoxy-D-manno-octulosonate 8-phosphate phosphatase thus releasing a phosphate and a 3-deoxy-D-manno-octulosonate. The latter compound interacts with CTP through a 3-deoxy-D-manno-octulosonate cytidylyltransferase resulting in a pyrophosphate and CMP-3-deoxy-α-D-manno-octulosonate. CMP-3-deoxy-α-D-manno-octulosonate and lipid IVA interact with each other through a KDO transferase resulting in CMP, hydrogen ion and alpha-Kdo-(2-->6)-lipid IVA. The latter compound reacts with CMP-3-deoxy-α-D-manno-octulosonate through a KDO transferase resulting in a CMP, hydrogen ion, and a a-Kdo-(2->4)-a-Kdo-(2->6)-lipid IVA. The latter compound can either react with a palmitoleoyl-acp through a palmitoleoyl acyltransferase resulting in the release of a holo-acyl carriere protein and a Kdo2-palmitoleoyl-lipid IVa which in turn reacts with a myristoyl-acp through a myristoyl-acp dependent acyltransferase resulting in a release of a holo-acp and a Kdo2-lipid A, cold adapted, or it can interact with a dodecanoyl-[acp] lauroyl acyltransferase resulting in a holo-[acp] and a (KDO)2-(lauroyl)-lipid IVA. The latter compound reacts with a myristoyl-[acp] through a myristoyl-acyl carrier protein (ACP)-dependent acyltransferase resulting in a holo-[acp], (KDO)2-lipid A. The latter compound reacts with ADP-L-glycero-beta-D-manno-heptose through ADP-heptose:LPS heptosyltransferase I resulting hydrogen ion, ADP, heptosyl-KDO2-lipid A. The latter compound interacts with ADP-L-glycero-beta-D-manno-heptose through ADP-heptose:LPS heptosyltransferase II resulting in ADP, hydrogen ion and (heptosyl)2-Kdo2-lipid A. The latter compound UDP-glucose interacts with (heptosyl)2-Kdo2-lipid A resulting in UDP, hydrogen ion and glucosyl-(heptosyl)2-Kdo2-lipid A. Glucosyl-(heptosyl)2-Kdo2-lipid A (Escherichia coli) is phosphorylated through an ATP-mediated lipopolysaccharide core heptose (I) kinase resulting in ADP, hydrogen ion and glucosyl-(heptosyl)2-Kdo2-lipid A-phosphate. The latter compound interacts with ADP-L-glycero-beta-D-manno-heptose through a lipopolysaccharide core heptosyl transferase III resulting in ADP, hydrogen ion, and glucosyl-(heptosyl)3-Kdo2-lipid A-phosphate. The latter compound is phosphorylated through an ATP-driven lipopolysaccharide core heptose (II) kinase resulting in ADP, hydrogen ion and glucosyl-(heptosyl)3-Kdo2-lipid A-bisphosphate. The latter compound interacts with UDP-alpha-D-galactose through a UDP-D-galactose:(glucosyl)lipopolysaccharide-1,6-D-galactosyltransferase resulting in a UDP, a hydrogen ion and a galactosyl-glucosyl-(heptosyl)3-Kdo2-lipid A-bisphosphate. The latter compound interacts with UDP-glucose through a (glucosyl)LPS α-1,3-glucosyltransferase resulting in a hydrogen ion, a UDP and galactosyl-(glucosyl)2-(heptosyl)3-Kdo2-lipid A-bisphosphate. This compound then interacts with UDP-glucose through a UDP-glucose:(glucosyl)LPS α-1,2-glucosyltransferase resulting in UDP, a hydrogen ion and galactosyl-(glucosyl)3-(heptosyl)3-Kdo2-lipid A-bisphosphate. This compound then interacts with ADP-L-glycero-beta-D-manno-heptose through a lipopolysaccharide core biosynthesis; heptosyl transferase IV; probably hexose transferase resulting in a Lipid A-core. A lipid A-core is then exported into the periplasmic space by a lipopolysaccharide ABC transporter. The lipid A-core is then flipped to the outer surface of the inner membrane by the ATP-binding cassette (ABC) transporter, MsbA. An additional integral membrane protein, YhjD, has recently been implicated in LPS export across the IM. The smallest LPS derivative that supports viability in E. coli is lipid IVA. However, it requires mutations in either MsbA or YhjD, to suppress the normally lethal consequence of an incomplete lipid A . Recent studies with deletion mutants implicate the periplasmic protein LptA, the cytosolic protein LptB, and the IM proteins LptC, LptF, and LptG in the subsequent transport of nascent LPS to the outer membrane (OM), where the LptD/LptE complex flips LPS to the outer surface.